Pentose and glucuronate interconversions in an organism or community that the file does not name
Subsystem of bin39.mdl (vicru93/Community-scale-metabolic-modelling-in-AD), a genome-scale metabolic model of an organism or community that the file does not name. It holds 15 reactions and 23 genes.
The model file names no subsystems; reactions are grouped by the subsystem or pathway that their identifiers have in BiGG, VMH, KEGG or MetaCyc, so a group may be only a fragment of its pathway.

reaction | equation | compartment | EC | gene rule | PMID
ATP:D-ribulose 5-phosphotransferase | ATP + D-Ribulose => ADP + H+ + D-Ribulose5-phosphate | cytosol | 2.7.1.47, 2.7.1.16 | bin39.fa_assembly.RAST.CDS.835 and bin39.fa_assembly.RAST.CDS.835_mRNA | -
5-Dehydro-4-deoxy-D-glucuronate ketol-isomerase | 5-Dehydro-4-deoxy-D-glucuronate <=> 2,5-Diketo-3-deoxy-D-gluconate | cytosol | 5.3.1.17 | bin39.fa_assembly.RAST.CDS.1932_mRNA and bin39.fa_assembly.RAST.CDS.1932 | -
2-Dehydro-3-deoxy-D-gluconate:NAD+ 5-oxidoreductase | NAD + 2-keto-3-deoxygluconate <=> NADH + H+ + 2,5-Diketo-3-deoxy-D-gluconate | cytosol | 1.1.1.125, 1.1.1.127 | bin39.fa_assembly.RAST.CDS.1933 | -
D-xylose aldose-ketose-isomerase | Xylose <=> D-Lyxulose | cytosol | 5.3.1.5 | bin39.fa_assembly.RAST.CDS.2584 | -
ATP:D-xylulose 5-phosphotransferase | ATP + D-Lyxulose => ADP + H+ + D-Xylulose5-phosphate | cytosol | 2.7.1.17 | bin39.fa_assembly.RAST.CDS.2587 and bin39.fa_assembly.RAST.CDS.2587_mRNA and bin39.fa_assembly.RAST.CDS.2472_mRNA and bin39.fa_assembly.RAST.CDS.2472 | -
L-ribulose-5-phosphate 4-epimerase | L-ribulose-5-phosphate <=> D-Xylulose5-phosphate | cytosol | 5.1.3.4 | bin39.fa_assembly.RAST.CDS.2713 and bin39.fa_assembly.RAST.CDS.2713_mRNA | -
UTP:alpha-D-glucose-1-phosphate uridylyltransferase | UTP + Glucose-1-phosphate => PPi + UDP-glucose | cytosol | 2.7.7.9 | bin39.fa_assembly.RAST.CDS.1222 and bin39.fa_assembly.RAST.CDS.1222_mRNA | -
D-Galacturonate aldose-ketose-isomerase | D-Galacturonate <=> D-Tagaturonate | cytosol | 5.3.1.12 | bin39.fa_assembly.RAST.CDS.888_mRNA and bin39.fa_assembly.RAST.CDS.888 | -
D-Galacturonate aldose-ketose-isomerase | galacturonate <=> D-Tagaturonate | cytosol | 5.3.1.12 | bin39.fa_assembly.RAST.CDS.888_mRNA and bin39.fa_assembly.RAST.CDS.888 | -
ATP:L-ribulose 5-phosphotransferase | ATP + L-Ribulose => ADP + H+ + L-ribulose-5-phosphate | cytosol | 2.7.1.16 | bin39.fa_assembly.RAST.CDS.835 and bin39.fa_assembly.RAST.CDS.835_mRNA | -
D-Mannonate:NAD+ 5-oxidoreductase | NAD + D-Mannonate <=> NADH + H+ + D-Fructuronate | cytosol | 1.1.1.57 | bin39.fa_assembly.RAST.CDS.1655_mRNA and bin39.fa_assembly.RAST.CDS.1655 | -
D-glucuronate aldose-ketose-isomerase | Glucuronate <=> D-Fructuronate | cytosol | 5.3.1.12 | bin39.fa_assembly.RAST.CDS.888_mRNA and bin39.fa_assembly.RAST.CDS.888 | -
L-Arabitol:NADP+ 1-oxidoreductase | NADP + L-Lyxitol <=> NADPH + H+ + L-Arabinose | cytosol | 1.1.1.21 | bin39.fa_assembly.RAST.CDS.2278 and bin39.fa_assembly.RAST.CDS.2278_mRNA | -
D-mannonate hydro-lyase | D-Mannonate => H2O + 2-keto-3-deoxygluconate | cytosol | 4.2.1.8 | bin39.fa_assembly.RAST.CDS.2387_mRNA and bin39.fa_assembly.RAST.CDS.2387 | -
L-lyxose aldose-ketose-isomerase | L-Lyxulose <=> L-Lyxose | cytosol | 5.3.1.- | bin39.fa_assembly.RAST.CDS.357 | -